Lipopolysaccharide Biosynthesis / Recycling in Desulfococcus multivorans
Subsystem of KBase model GCF_001854245.1, a genome-scale metabolic model of Desulfococcus multivorans. It holds 10 reactions and 1 gene.
The model file names no subsystems; reactions are grouped by the subsystem or pathway that their identifiers have in BiGG, VMH, KEGG or MetaCyc, so a group may be only a fragment of its pathway.

- ATP + heptosyl-heptosyl-kdo2-lipidA -> ADP + 4 H+ + phospho-heptosyl-heptosyl-kdo2-lipidA in the cytosol. LPS heptose kinase I (LPS core synthesis), no gene assigned.
- ADP-L-glycero-D-manno-heptose + phospho-heptosyl-heptosyl-kdo2-lipidA -> ADP + heptosyl-phospho-heptosyl-heptosyl-kdo2-lipidA in the cytosol. heptosyltransferase III (LPS core synthesis), no gene assigned.
- ATP + heptosyl-phospho-heptosyl-heptosyl-kdo2-lipidA -> ADP + H+ + phospho-heptosyl-phospho-heptosyl-heptosyl-kdo2-lipidA in the cytosol. LPS heptose kinase II (LPS core synthesis), no gene assigned.
- CMP-KDO + phospho-heptosyl-phospho-heptosyl-heptosyl-kdo2-lipidA -> CMP + H+ + kdo-phospho-heptosyl-phospho-heptosyl-heptosyl-kdo2-lipidA in the cytosol. 3-deoxy-D-manno-octulosonic acid transferase III (LPS core biosynthesis), no gene assigned.
- 4 H+ + dTDP-rhamnose + kdo-phospho-heptosyl-phospho-heptosyl-heptosyl-kdo2-lipidA -> dTDP + inner core oligosaccharide lipid A in the cytosol. rhamnosyltransferase I (LPS core biosynthesis), no gene assigned.
- UDP-glucose + inner core oligosaccharide lipid A <-> UDP + 4 H+ + glucosyl-inner core oligosaccharide lipid A in the cytosol. glucosyltransferase I (LPS core synthesis), encoded by dmul_RS06595.
- UDP-glucose + glucosyl-inner core oligosaccharide lipid A -> UDP + galactosyl-glucosyl-inner core oligosaccharide lipid A in the cytosol. galactosyltransferase I (LPS core synthesis), no gene assigned.
- UDP-glucose + galactosyl-glucosyl-inner core oligosaccharide lipid A -> UDP + glucosyl-galactosyl-glucosyl-inner core oligosaccharide lipid A in the cytosol. glucosyltransferase II (LPS core synthesis), no gene assigned.
- UDP-glucose + glucosyl-galactosyl-glucosyl-inner core oligosaccharide lipid A -> UDP + glucosyl-glucosyl-galactosyl-glucosyl-inner core oligosaccharide lipid A in the cytosol. glucosyltransferase III (LPS core synthesis), no gene assigned.
- ADP-L-glycero-D-manno-heptose + glucosyl-glucosyl-galactosyl-glucosyl-inner core oligosaccharide lipid A -> ADP + core oligosaccharide lipid A in the cytosol. heptosyltransferase IV (LPS core synthesis), no gene assigned.